A KEGG organism pathway
Organism: Lysobacter auxotrophicus (Prokaryotes > Bacteria > other Gammaproteobacteria > Lysobacter)
Genes are placed on KEGG's reference pathway by orthology. The organism may not use every step.

[Reaction sequence 1]
1) D-Fructose 6-phosphate => D-Glucosamine 6-phosphate. L-Glutamine + D-Fructose 6-phosphate <=> L-Glutamate + D-Glucosamine 6-phosphate (R00768, EC 2.6.1.16). Catalysed by glutamine---fructose-6-phosphate transaminase (isomerizing): LA521A_02150, glmS (LA521A_33930).
2) D-Glucosamine 6-phosphate => alpha-D-Glucosamine 1-phosphate. alpha-D-Glucosamine 1-phosphate <=> D-Glucosamine 6-phosphate (R02060, EC 5.4.2.10). Catalysed by phosphoglucosamine mutase: glmM (LA521A_13550).
3) alpha-D-Glucosamine 1-phosphate => N-Acetyl-alpha-D-glucosamine 1-phosphate. Acetyl-CoA + alpha-D-Glucosamine 1-phosphate <=> CoA + N-Acetyl-alpha-D-glucosamine 1-phosphate (R05332, EC 2.3.1.157). Catalysed by bifunctional UDP-N-acetylglucosamine pyrophosphorylase / glucosamine-1-phosphate N-acetyltransferase: glmU (LA521A_34000).
4) N-Acetyl-alpha-D-glucosamine 1-phosphate => UDP-N-acetyl-alpha-D-glucosamine. UTP + N-Acetyl-alpha-D-glucosamine 1-phosphate <=> Diphosphate + UDP-N-acetyl-alpha-D-glucosamine (R00416, EC 2.7.7.23). Catalysed by bifunctional UDP-N-acetylglucosamine pyrophosphorylase / glucosamine-1-phosphate N-acetyltransferase: glmU.
5) UDP-N-acetyl-alpha-D-glucosamine => UDP-N-acetyl-3-(1-carboxyvinyl)-D-glucosamine. Phosphoenolpyruvate + UDP-N-acetyl-alpha-D-glucosamine <=> UDP-N-acetyl-3-(1-carboxyvinyl)-D-glucosamine + Orthophosphate (R00660, EC 2.5.1.7). Catalysed by UDP-N-acetylglucosamine 1-carboxyvinyltransferase: murA (LA521A_28820).
6) UDP-N-acetyl-3-(1-carboxyvinyl)-D-glucosamine => UDP-N-acetylmuramate. UDP-N-acetylmuramate + NAD+ <=> UDP-N-acetyl-3-(1-carboxyvinyl)-D-glucosamine + NADH + H+ (R03191, EC 1.3.1.98). Catalysed by UDP-N-acetylmuramate dehydrogenase: murB (LA521A_23990). Alternatively: UDP-N-acetylmuramate + NADP+ <=> UDP-N-acetyl-3-(1-carboxyvinyl)-D-glucosamine + NADPH + H+ (R03192, EC 1.3.1.98). Catalysed by UDP-N-acetylmuramate dehydrogenase: murB.

[Reaction sequence 2]
1) D-Ribulose 5-phosphate => D-Arabinose 5-phosphate. D-Arabinose 5-phosphate <=> D-Ribulose 5-phosphate (R01530, EC 5.3.1.13). Catalysed by arabinose-5-phosphate isomerase: LA521A_28840.
2) D-Arabinose 5-phosphate => 3-Deoxy-D-manno-octulosonate 8-phosphate. 3-Deoxy-D-manno-octulosonate 8-phosphate + Orthophosphate <=> Phosphoenolpyruvate + D-Arabinose 5-phosphate + H2O (R03254, EC 2.5.1.55). Catalysed by 2-dehydro-3-deoxyphosphooctonate aldolase (KDO 8-P synthase): kdsA (LA521A_10680).
3) 3-Deoxy-D-manno-octulosonate 8-phosphate => 3-Deoxy-D-manno-octulosonate. 3-Deoxy-D-manno-octulosonate 8-phosphate + H2O <=> 3-Deoxy-D-manno-octulosonate + Orthophosphate (R03350, EC 3.1.3.45). Catalysed by 3-deoxy-D-manno-octulosonate 8-phosphate phosphatase (KDO 8-P phosphatase): LA521A_28850.
4) 3-Deoxy-D-manno-octulosonate => CMP-3-deoxy-D-manno-octulosonate. CTP + 3-Deoxy-D-manno-octulosonate <=> Diphosphate + CMP-3-deoxy-D-manno-octulosonate (R03351, EC 2.7.7.38). Catalysed by 3-deoxy-manno-octulosonate cytidylyltransferase (CMP-KDO synthetase): kdsB (LA521A_21820).

[Reaction sequence 3]
1) D-Glucose 1-phosphate => dTDP-glucose. dTTP + D-Glucose 1-phosphate <=> Diphosphate + dTDP-glucose (R02328, EC 2.7.7.24). Catalysed by glucose-1-phosphate thymidylyltransferase: rfbA (LA521A_28220).
2) dTDP-glucose => dTDP-4-oxo-6-deoxy-D-glucose. dTDP-glucose <=> dTDP-4-oxo-6-deoxy-D-glucose + H2O (R06513, EC 4.2.1.46). Catalysed by dTDP-glucose 4,6-dehydratase: rfbB (LA521A_28230).
3) dTDP-4-oxo-6-deoxy-D-glucose <=> dTDP-4-dehydro-beta-L-rhamnose (R06514, EC 5.1.3.13). Catalysed by dTDP-4-dehydrorhamnose 3,5-epimerase: rfbC (LA521A_28210).
4) dTDP-4-dehydro-beta-L-rhamnose => dTDP-L-rhamnose. dTDP-L-rhamnose + NADP+ <=> dTDP-4-dehydro-beta-L-rhamnose + NADPH + H+ (R02777, EC 1.1.1.133). Catalysed by dTDP-4-dehydrorhamnose reductase: rfbD (LA521A_28200).

[Reaction sequence 4]
1) 1,6-Anhydro-N-acetyl-beta-muramate => N-Acetylmuramic acid 6-phosphate. ATP + 1,6-Anhydro-N-acetyl-beta-muramate + H2O <=> ADP + N-Acetylmuramic acid 6-phosphate (R12755, EC 2.7.1.170). Catalysed by anhydro-N-acetylmuramic acid kinase: LA521A_35770.
2) N-Acetylmuramic acid 6-phosphate => N-Acetylmuramate. N-Acetylmuramic acid 6-phosphate + H2O <=> N-Acetylmuramate + Orthophosphate (R11785, EC 3.1.3.105). Catalysed by N-acetyl-D-muramate 6-phosphate phosphatase: LA521A_23710.
3) N-Acetylmuramate => N-Acetylmuramic acid alpha-1-phosphate. N-Acetylmuramate + ATP <=> N-Acetylmuramic acid alpha-1-phosphate + ADP (R11024, EC 2.7.1.221). Catalysed by N-acetylmuramate 1-kinase: LA521A_28710.
4) N-Acetylmuramic acid alpha-1-phosphate => UDP-N-acetylmuramate. N-Acetylmuramic acid alpha-1-phosphate + UTP <=> UDP-N-acetylmuramate + Diphosphate (R11025, EC 2.7.7.99). Catalysed by N-acetyl-alpha-D-muramate 1-phosphate uridylyltransferase: LA521A_28720.

[Reaction sequence 5]
1) alpha-D-Glucose => alpha-D-Glucose 6-phosphate. ATP + alpha-D-Glucose <=> ADP + alpha-D-Glucose 6-phosphate (R01786, EC 2.7.1.2). Catalysed by glucokinase: LA521A_02050, glk (LA521A_14550), LA521A_31470.
2) alpha-D-Glucose 6-phosphate => D-Glucose 1-phosphate. D-Glucose 1-phosphate <=> alpha-D-Glucose 6-phosphate (R00959, EC 5.4.2.2). Catalysed by phosphomannomutase / phosphoglucomutase: LA521A_35840.
3) D-Glucose 1-phosphate => UDP-glucose. UTP + D-Glucose 1-phosphate <=> Diphosphate + UDP-glucose (R00289, EC 2.7.7.9). Catalysed by UTP--glucose-1-phosphate uridylyltransferase: galU (LA521A_15570).

[Reaction sequence 6]
1) D-Fructose 6-phosphate <=> D-Mannose 6-phosphate. D-Mannose 6-phosphate <=> D-Fructose 6-phosphate (R00772, EC 5.3.1.8). Catalysed by mannose-1-phosphate guanylyltransferase / mannose-6-phosphate isomerase: LA521A_06730.
2) D-Mannose 6-phosphate <=> D-Mannose 1-phosphate (R01818, EC 5.4.2.8). Catalysed by phosphomannomutase / phosphoglucomutase: LA521A_35840.
3) D-Mannose 1-phosphate => GDP-mannose. GTP + D-Mannose 1-phosphate <=> Diphosphate + GDP-mannose (R00885, EC 2.7.7.13). Catalysed by mannose-1-phosphate guanylyltransferase / mannose-6-phosphate isomerase: LA521A_06730.

[Reaction sequence 7]
1) UDP-glucose => UDP-glucuronate. UDP-glucose + H2O + 2 NAD+ <=> UDP-glucuronate + 2 NADH + 2 H+ (R00286, EC 1.1.1.22). Catalysed by UDPglucose 6-dehydrogenase: LA521A_14950.
2) UDP-glucuronate <=> UDP-D-galacturonate (R01385, EC 5.1.3.6). Catalysed by UDP-glucuronate 4-epimerase: LA521A_02340, LA521A_12690.

[Reaction sequence 8 (genes listed for only part of it)]
1) D-Glucose 1-phosphate => CDP-glucose. CTP + D-Glucose 1-phosphate <=> Diphosphate + CDP-glucose (R00956, EC 2.7.7.33). Catalysed by glucose-1-phosphate cytidylyltransferase: rfbF (LA521A_26850).
2) CDP-glucose => CDP-4-dehydro-6-deoxy-D-glucose. CDP-glucose <=> CDP-4-dehydro-6-deoxy-D-glucose + H2O (R02426, EC 4.2.1.45). Catalysed by CDP-glucose 4,6-dehydratase: rfbG (LA521A_26820).
3) CDP-4-dehydro-6-deoxy-D-glucose => CDP-4-dehydro-3,6-dideoxy-D-glucose. Reaction R03391 or R03392. No gene is listed for this step.
4) CDP-4-dehydro-3,6-dideoxy-D-glucose => CDP-3,6-dideoxy-D-glucose. Reaction R04265. No gene is listed for this step.
5) CDP-3,6-dideoxy-D-glucose <=> CDP-3,6-dideoxy-D-mannose (R04266, EC 5.1.3.10). Catalysed by CDP-paratose 2-epimerase: LA521A_11930.

[Reaction sequence 9 (genes listed for only part of it)]
1) UDP-N-acetyl-alpha-D-glucosamine => UDP-N-acetyl-2-amino-2-deoxy-D-glucuronate. UDP-N-acetyl-alpha-D-glucosamine + 2 NAD+ + H2O <=> UDP-N-acetyl-2-amino-2-deoxy-D-glucuronate + 2 NADH + 2 H+ (R00421, EC 1.1.1.136). Catalysed by UDP-N-acetyl-D-glucosamine/UDP-N-acetyl-D-galactosamine dehydrogenase: tviB (LA521A_12700), LA521A_21690.
2) UDP-N-acetyl-2-amino-2-deoxy-D-glucuronate <=> UDP-N-acetyl-D-galactosaminuronic acid. Reaction R08706. No gene is listed for this step.
3) From the substrate of step 1: UDP-N-acetyl-alpha-D-glucosamine <=> UDP-N-acetyl-D-galactosamine. Reaction R00418. No gene is listed for this step.
4) UDP-N-acetyl-D-galactosamine => UDP-N-acetyl-D-galactosaminuronic acid. UDP-N-acetyl-D-galactosamine + 2 NAD+ + H2O <=> UDP-N-acetyl-D-galactosaminuronic acid + 2 NADH + 2 H+ (R06894, EC 1.1.1.-). Catalysed by UDP-N-acetyl-D-glucosamine/UDP-N-acetyl-D-galactosamine dehydrogenase: tviB, LA521A_21690.

[Further reactions]
- UDP-glucuronate => UDP-D-xylose. UDP-glucuronate <=> UDP-D-xylose + CO2 (R01384, EC 4.1.1.35). Catalysed by UDP-glucuronate decarboxylase: LA521A_11910.
- UDP-N-acetyl-alpha-D-glucosamine <=> UDP-N-acetyl-D-mannosamine (R00420, EC 5.1.3.14). Catalysed by UDP-N-acetylglucosamine 2-epimerase (non-hydrolysing): wecB (LA521A_06700).
- UDP-glucose <=> UDP-alpha-D-galactose (R00291, EC 5.1.3.2). Catalysed by UDP-glucose 4-epimerase: galE (LA521A_06770), galE (LA521A_12920).
- dTDP-6-deoxy-beta-L-talose <=> dTDP-L-rhamnose (R10279, EC 5.1.3.25). Catalysed by dTDP-L-rhamnose 4-epimerase: LA521A_11920.
- alpha-D-Glucose 6-phosphate <=> D-Fructose 6-phosphate (R13199, EC 5.3.1.9). Catalysed by glucose-6-phosphate isomerase: pgi (LA521A_13080).
- N-Acetyl-D-glucosamine => N-Acetyl-alpha-D-glucosamine 1-phosphate. N-Acetyl-D-glucosamine + ATP <=> N-Acetyl-alpha-D-glucosamine 1-phosphate + ADP (R08968, EC 2.7.1.162, 2.7.1.-). Catalysed by N-acetylmuramate 1-kinase: LA521A_28710.
- D-Fructose => D-Fructose 6-phosphate. ATP + D-Fructose <=> ADP + D-Fructose 6-phosphate (R00760, EC 2.7.1.4). Catalysed by fructokinase: LA521A_03620.

This pathway is Biosynthesis of nucleotide sugars - Lysobacter auxotrophicus.
KEGG pathway laux01250
Class: Pathway map

[Modules complete in this genome]
- CMP-KDO biosynthesis, ribulose-5P => CMP-KDO (M00063)
- UDP-Glc biosynthesis, Glc => UDP-Glc (M00549)
- dTDP-L-Rha biosynthesis, Glc-1P => dTDP-L-Rha (M00793)
- UDP-GlcNAc biosynthesis, prokaryotes, Fru-6P => UDP-GlcNAc (M00909)
- UDP-MurNAc biosynthesis, Fru-6P => UDP-MurNAc (M00995)
- UDP-GlcA/GalA biosynthesis, UDP-Glc => UDP-GlcA => UDP-GalA (M00999)
- UDP-MurNAc biosynthesis, anhMurNAc => UDP-MurNAc (M00996)
- GDP-Man biosynthesis, Fru-6P => GDP-Man (M01000)
